Monoterpenoid biosynthesis in Zea mays
Subsystem of v1 (niazchebuet/mazie_CH), a genome-scale metabolic model of Zea mays. It holds 36 reactions and 8 genes.
The model file names no subsystems; reactions are grouped by the subsystem or pathway that their identifiers have in BiGG, VMH, KEGG or MetaCyc, so a group may be only a fragment of its pathway.

1. Geranyl-diphosphate diphosphate-lyase (cyclizing, sabinene-hydrate-forming)
   H2O + Geranyl Diphosphate -> Diphosphate + Sabinene Hydrate  ( Bundle sheath mitochondria)
   Genes: LOC100125649

2. Geranyl-diphosphate diphosphate-lyase (cyclizing, sabinene-hydrate-forming)
   H2O + Geranyl Diphosphate -> Diphosphate + Sabinene Hydrate  ( Bundle sheath plastid)
   Genes: LOC100125649

3. Geranyl-diphosphate diphosphate-lyase (cyclizing, sabinene-hydrate-forming)
   H2O + Geranyl Diphosphate -> Diphosphate + Sabinene Hydrate  ( Bundle Sheath Peroxisome)
   Genes: LOC100125649

4. Geranyl-diphosphate diphosphate-lyase (cyclizing, sabinene-hydrate-forming)
   H2O + Geranyl Diphosphate -> Diphosphate + Sabinene Hydrate  ( Mesophyll mitochondria)
   Genes: LOC100125649

5. Geranyl-diphosphate diphosphate-lyase (cyclizing, sabinene-hydrate-forming)
   H2O + Geranyl Diphosphate -> Diphosphate + Sabinene Hydrate  ( Mesophyll plastid)
   Genes: LOC100125649

6. geranyldiphosphate diphosphate-lyase (myrcene-forming)
   Geranyl Diphosphate -> Diphosphate + Myrcene  ( Bundle sheath cytosol)
   Genes: LOC100125649 or LOC100501694

7. geranyldiphosphate diphosphate-lyase (myrcene-forming)
   Geranyl Diphosphate -> Diphosphate + Myrcene  ( Mesophyll cytosol)
   Genes: LOC100125649 or LOC100501694

8. geranyl-diphosphate diphosphate-lyase [cyclizing  (4S)-limonene-forming]
   Geranyl Diphosphate -> Diphosphate + (-)-Limonene  ( Bundle sheath cytosol)
   Genes: LOC103634736 or LOC103651446 or LOC103634736 or LOC100501694 or LOC103651446 or LOC100501694

9. geranyl-diphosphate diphosphate-lyase [cyclizing  (4S)-limonene-forming]
   Geranyl Diphosphate -> Diphosphate + (-)-Limonene  ( Mesophyll cytosol)
   Genes: LOC103634736 or LOC103651446 or LOC103634736 or LOC100501694 or LOC103651446 or LOC100501694

10. loganin oxygen oxidoreductase (ring cleaving)
   Oxygen + H+ + NADPH + Loganin -> 2 H2O + NADP + Secologanin  ( Bundle sheath cytosol)

11. loganin oxygen oxidoreductase (ring cleaving)
   Oxygen + H+ + NADPH + Loganin -> 2 H2O + NADP + Secologanin  ( Mesophyll cytosol)

12. rxn03450
   Iridotrial <-> Deoxyloganin  ( Bundle sheath mitochondria)

13. rxn03450
   Iridotrial <-> Deoxyloganin  ( Bundle sheath plastid)

14. rxn03450
   Iridotrial <-> Deoxyloganin  ( Bundle Sheath Peroxisome)

15. rxn03450
   Iridotrial <-> Deoxyloganin  ( Mesophyll mitochondria)

16. rxn03450
   Iridotrial <-> Deoxyloganin  ( Mesophyll plastid)

17. geranyl-diphosphate diphosphate-lyase [cyclizing, (-)-alpha-pinene-forming]
   Geranyl Diphosphate -> Diphosphate + (-)-Alpha-Pinene  ( Bundle sheath cytosol)
   Genes: GRMZM2G061023 or LOC100501694

18. geranyl-diphosphate diphosphate-lyase [cyclizing, (-)-alpha-pinene-forming]
   Geranyl Diphosphate -> Diphosphate + (-)-Alpha-Pinene  ( Mesophyll cytosol)
   Genes: GRMZM2G061023 or LOC100501694

19. geranyl-diphosphate diphosphate-lyase [cyclizing, (-)-beta-pinene-forming]
   Geranyl Diphosphate -> Diphosphate + (-)-Beta-Pinene  ( Bundle sheath cytosol)
   Genes: GRMZM2G061023 or LOC100501694

20. geranyl-diphosphate diphosphate-lyase [cyclizing, (-)-beta-pinene-forming]
   Geranyl Diphosphate -> Diphosphate + (-)-Beta-Pinene  ( Mesophyll cytosol)
   Genes: GRMZM2G061023 or LOC100501694

21. rxn04284
   (-)-Alpha-Terpineol -> 1,8-Cineole  ( Bundle sheath cytosol)

22. rxn04284
   (-)-Alpha-Terpineol -> 1,8-Cineole  ( Mesophyll cytosol)

23. geranyl-diphosphate diphosphate-lyase [(3S)-linalool-forming]
   H2O + Geranyl Diphosphate -> Diphosphate + (+)-Linalool  ( Bundle sheath plastid)
   Genes: LOC732758 or LOC732759 or LOC732758 or GRMZM2G061023 or LOC732758 or LOC103654935 or LOC732759 or GRMZM2G061023 or LOC732759 or LOC103654935 or GRMZM2G061023 or LOC103654935

24. geranyl-diphosphate diphosphate-lyase [(3S)-linalool-forming]
   H2O + Geranyl Diphosphate -> Diphosphate + (+)-Linalool  ( Mesophyll plastid)
   Genes: LOC732758 or LOC732759 or LOC732758 or GRMZM2G061023 or LOC732758 or LOC103654935 or LOC732759 or GRMZM2G061023 or LOC732759 or LOC103654935 or GRMZM2G061023 or LOC103654935

25. geranyl-diphosphate diphosphohydrolase
   H2O + Geranyl Diphosphate <-> Diphosphate + Geraniol  ( Bundle sheath cytosol)

26. geranyl-diphosphate diphosphohydrolase
   H2O + Geranyl Diphosphate <-> Diphosphate + Geraniol  ( Mesophyll plastid)

27. (6E)-8-hydroxygeraniol NADP+ oxidoreductase
   2 NADP + (6E)-8-Hydroxygeraniol <-> 2 H+ + 2 NADPH + (6E)-8-Oxogeranial  ( Bundle sheath mitochondria)

28. R02008
   (6E)-8-Oxogeranial <-> Iridodial  ( Bundle sheath mitochondria)

29. (6E)-8-hydroxygeraniol NADP+ oxidoreductase
   2 NADP + (6E)-8-Hydroxygeraniol <-> 2 H+ + 2 NADPH + (6E)-8-Oxogeranial  ( Bundle sheath plastid)

30. R02008
   (6E)-8-Oxogeranial <-> Iridodial  ( Bundle sheath plastid)

31. (6E)-8-hydroxygeraniol NADP+ oxidoreductase
   2 NADP + (6E)-8-Hydroxygeraniol <-> 2 H+ + 2 NADPH + (6E)-8-Oxogeranial  ( Bundle Sheath Peroxisome)

32. R02008
   (6E)-8-Oxogeranial <-> Iridodial  ( Bundle Sheath Peroxisome)

33. (6E)-8-hydroxygeraniol NADP+ oxidoreductase
   2 NADP + (6E)-8-Hydroxygeraniol <-> 2 H+ + 2 NADPH + (6E)-8-Oxogeranial  ( Mesophyll mitochondria)

34. R02008
   (6E)-8-Oxogeranial <-> Iridodial  ( Mesophyll mitochondria)

35. (6E)-8-hydroxygeraniol NADP+ oxidoreductase
   2 NADP + (6E)-8-Hydroxygeraniol <-> 2 H+ + 2 NADPH + (6E)-8-Oxogeranial  ( Mesophyll plastid)

36. R02008
   (6E)-8-Oxogeranial <-> Iridodial  ( Mesophyll plastid)